GCF_964250005.1 (pascalaldo/bigg_models_data): Transport, Outer Membrane Porin
Organism: an organism or community that the file does not name
23 reactions and 2 genes.
The model file names no subsystems; reactions are grouped by the subsystem or pathway that their identifiers have in BiGG, VMH, KEGG or MetaCyc, so a group may be only a fragment of its pathway.

- CO2 [extracellular space] <=> CO2 [periplasm]. CO2 transport via diffusion (extracellular to periplasm), spontaneous (no gene).
- Fe2+ [extracellular space] <=> Fe2+ [periplasm]. Iron (II) transport via diffusion (extracellular to periplasm), encoded by CLOINNGCF_964250005_02870.
- Hydrogen peroxide [extracellular space] <=> Hydrogen peroxide [periplasm]. Hydrogen peroxide transport via diffusion (external), spontaneous (no gene).
- H2O [extracellular space] <=> H2O [periplasm]. H2O transport via diffusion (extracellular to periplasm), spontaneous (no gene).
- Magnesium [extracellular space] <=> Magnesium [periplasm]. Magnesium (Mg+2) transport via diffusion (extracellular to periplasm), encoded by CLOINNGCF_964250005_06345.
- Ammonium [extracellular space] <=> Ammonium [periplasm]. Ammonia transport via diffusion (extracellular to periplasm), spontaneous (no gene).
- O2 [extracellular space] <=> O2 [periplasm]. Oxygen transport via diffusion (extracellular to periplasm), spontaneous (no gene).
Boundary reactions, extracellular space, both ways: Adenine; 2-Aminoethylphosphonate; N-Acetyl-D-glucosamine(anhydrous)N-Acetylmuramic acid; Cadmium; D-Fructose; D Galactosamine C6H13NO5; Beta D-Galactose; Hypoxanthine; L-alanine-L-glutamate; 2(alpha-D-Mannosyl)-D-glycerate; D-Mannitol; Nitrite; L-Prolinylglycine; Selenate; Trehalose; Urea.